Folate biosynthesis in Ralstonia pseudosolanacearum GMI1000
Subsystem of Ralstonia solanacearum GMI1000 (ModelSEED/ProjectNotebooks), a genome-scale metabolic model of Ralstonia pseudosolanacearum GMI1000. It holds 13 reactions and 10 genes.
The model file names no subsystems; reactions are grouped by the subsystem or pathway that their identifiers have in BiGG, VMH, KEGG or MetaCyc, so a group may be only a fragment of its pathway.

- GTP + H2O => Formamidopyrimidine nucleoside triphosphate in the cytosol. GTP 7,8-8,9-dihydrolase (EC 3.5.4.16), encoded by peg_2220 or peg_1387.
- Formamidopyrimidine nucleoside triphosphate + H2O <=> 2,5-Diaminopyrimidine nucleoside triphosphate + H+ + Formate in the cytosol. Formamidopyrimidine nucleoside triphosphate 7,8-8,9-dihydrolase (EC 3.5.4.16), encoded by peg_2220 or peg_1387.
- 2,5-Diaminopyrimidine nucleoside triphosphate <=> 2,5-Diamino-6-(5'-triphosphoryl-3',4'-trihydroxy-2'-oxopentyl)- amino-4-oxopyrimidine in the cytosol. GTP 7,8-8,9-dihydrolase (EC 3.5.4.16), encoded by peg_2220 or peg_1387.
- 2,5-Diamino-6-(5'-triphosphoryl-3',4'-trihydroxy-2'-oxopentyl)- amino-4-oxopyrimidine => 7,8-Dihydroneopterin 3'-triphosphate + H2O in the cytosol. 2-Amino-4-hydroxy-6-(erythro-1,2,3-trihydroxypropyl) (EC 3.5.4.16), encoded by peg_2220 or peg_1387.
- 7,8-Dihydroneopterin 3'-triphosphate + 3 H2O => 3 Phosphate + 3 H+ + Dihydroneopterin in the cytosol. 2-Amino-4-hydroxy-6-(erythro-1,2,3-trihydroxypropyl) (EC 3.1.3.1), encoded by peg_98 and peg_97.
- Dihydroneopterin <=> Glycolaldehyde + 6-hydroxymethyl dihydropterin in the cytosol. 2-Amino-4-hydroxy-6-(D-erythro-1,2,3-trihydroxypropyl)-7,8- (EC 4.1.2.25), encoded by peg_157.
- 6-hydroxymethyl dihydropterin + ATP <=> 2-Amino-4-hydroxy-6-hydroxymethyl-7-8-dihydropteridinediphosphate + AMP in the cytosol. ATP:2-amino-4-hydroxy-6-hydroxymethyl-7,8-dihydropteridine (EC 2.7.6.3), encoded by peg_2628.
- 2-Amino-4-hydroxy-6-hydroxymethyl-7-8-dihydropteridinediphosphate + ABEE => Dihydropteroate + PPi in the cytosol. 2-Amino-4-hydroxy-6-hydroxymethyl-7,8-dihydropteridine- (EC 2.5.1.15), encoded by peg_1527.
- L-Glutamate + ATP + Dihydropteroate => ADP + Phosphate + H+ + Dihydrofolate in the cytosol. 7,8-dihydropteroate:L-glutamate ligase (ADP-forming) (EC 6.3.2.12, 6.3.2.17), encoded by peg_1979.
- 6-hydroxymethyl dihydropterin + ABEE <=> Dihydropteroate + H2O in the cytosol. 2-Amino-4-hydroxy-6-hydroxymethyl-7,8-dihydropteridine:4- (EC 2.5.1.15), encoded by peg_1527.
- L-Glutamine + Chorismate <=> L-Glutamate + ADC in the cytosol. chorismate:L-glutamine aminotransferase (EC 2.6.1.85), encoded by peg_2882 or peg_2633.
- L-Glutamate + ATP + Tetrahydrofolate => THF-L-glutamate + ADP + Phosphate + H+ in the cytosol. Tetrahydrofolate:L-glutamate gamma-ligase (ADP-forming) (EC 6.3.2.17), encoded by peg_1979.
- ADC => H+ + Pyruvate + ABEE in the cytosol. 4-amino-4-deoxychorismate pyruvate-lyase (EC 4.1.3.38), encoded by peg_2633.

Genes: peg_2220, peg_1387, peg_2633, peg_2628, peg_157, peg_1979, peg_2882, peg_1527, peg_98, peg_97